Gut microbiome atlas model msp_0275: Styrene degradation
Organism: Prevotella stercorea (metagenomic species pangenome msp_0275)
3 reactions.
The model file names no subsystems; reactions are grouped by the subsystem or pathway that their identifiers have in BiGG, VMH, KEGG or MetaCyc, so a group may be only a fragment of its pathway.

1. 2-Hydroxy-6-oxoocta-2,4,7-trienoate formylhydrolase (rxn03663), EC 3.7.1.9
   H2O + 2-Hydroxy-6-oxoocta-2,4,7-trienoate => H+ + Acrylate + Oxopent-4-enoate  (cytosol)

2. rxn03798, EC 2.8.3.1
   Acetate + Lactoyl-CoA <=> Acetyl-CoA + L-Lactate  (cytosol)

3. AMID5 (rxn03839), EC 3.5.1.4
   H2O + Acrylamide => NH3 + Acrylate  (cytosol)